KBase model GCF_000827125.1: genome-scale metabolic model of Geoalkalibacter subterraneus

The model has 998 reactions, 963 metabolites and 655 genes. Metabolites by compartment: cytosol 885, extracellular space 78.
The model file names no subsystems; reactions are grouped by the subsystem or pathway that their identifiers have in BiGG, VMH, KEGG or MetaCyc, so a group may be only a fragment of its pathway.

Subsystems (reactions, genes):
- Reactions with no subsystem: 192, 157
- Exchange and demand reactions: 81, 0
- Glycerophospholipid metabolism: 56, 12
- Transport: 50, 31
- Purine metabolism: 44, 31
- Porphyrin and chlorophyll metabolism: 33, 28
- Pyrimidine metabolism: 30, 31
- Fatty acid biosynthesis: 29, 10
- Transport, Inner Membrane: 21, 18
- Glycolysis / Gluconeogenesis: 19, 24
- Glycine, serine and threonine metabolism: 19, 21
- Phenylalanine, tyrosine and tryptophan biosynthesis: 19, 21
- Lipopolysaccharide biosynthesis: 18, 11
- Cysteine and methionine metabolism: 17, 18
- Arginine and proline metabolism: 16, 13
- Alanine, aspartate and glutamate metabolism: 15, 22
- Folate biosynthesis: 13, 6
- Terpenoid backbone biosynthesis: 12, 8
- Ubiquinone and other terpenoid-quinone biosynthesis: 12, 4
- Oxidative Phosphorylation: 11, 20
- Citrate cycle (TCA cycle): 11, 11
- Pantothenate and CoA biosynthesis: 11, 9
- Nicotinate and nicotinamide metabolism: 11, 9
- Fatty acid elongation: 11, 3
- Amino sugar and nucleotide sugar metabolism: 11, 12
- Histidine metabolism: 10, 10
- Lipopolysaccharide Biosynthesis / Recycling: 10, 2
- Pentose phosphate pathway: 10, 10
- Riboflavin metabolism: 9, 5
- Valine, leucine and isoleucine degradation: 9, 9
- Glyoxylate and dicarboxylate metabolism: 8, 9
- Valine, leucine and isoleucine biosynthesis: 8, 6
- Peptidoglycan biosynthesis: 7, 4
- One carbon pool by folate: 7, 6
- Starch and sucrose metabolism: 7, 5
- Lysine biosynthesis: 7, 4
- Pyruvate metabolism: 7, 9
- Streptomycin biosynthesis: 6, 8
- Vitamin B6 metabolism: 6, 6
- Inorganic Ion Transport and Metabolism: 6, 10
- Cofactor and Prosthetic Group Biosynthesis: 5, 8
- Fructose and mannose metabolism: 5, 6
- Thiamine metabolism: 5, 3
- Nitrogen metabolism: 4, 3
- Biotin metabolism: 4, 4
- Alternate Carbon Metabolism: 4, 3
- Glutathione metabolism: 3, 6
- Benzoate degradation: 3, 3
- Methane metabolism: 3, 4
- Propanoate metabolism: 3, 4
- beta-Alanine metabolism: 3, 3
- Lysine degradation: 3, 7
- D-Glutamine and D-glutamate metabolism: 3, 3
- Transport, extracellular: 3, 2
- Cysteine Metabolism: 2, 4
- glycerol-3-phosphate to cytochrome bo oxidase electron transfer: 2, 1
- Phenylalanine metabolism: 2, 4
- Lipid A-core biosynthesis (E. coli K-12): 2, 2
- Taurine and hypotaurine metabolism: 2, 2
- Inositol phosphate metabolism: 2, 1
- Fatty Acid Degradation: 2, 3
- Carbon fixation in photosynthetic organisms: 2, 4
- Sulfur metabolism: 2, 1
- Galactose metabolism: 2, 5
- superpathway of chorismate metabolism: 2, 1
- Citric Acid Cycle: 2, 2
- adenosylcobalamin biosynthesis II (aerobic): 2, 2
- D-Alanine metabolism: 2, 1
- aerobic respiration I (cytochrome c): 2, 4
- Glycerolipid metabolism: 2, 3
- Biosynthesis of siderophore group nonribosomal peptides: 1, 1
- superpathway of (Kdo)2-lipid A biosynthesis: 1, 1
- (aminomethyl)phosphonate degradation: 1, 1
- Transport, Vacuolar: 1, 0
- Purine and Pyrimidine Biosynthesis: 1, 2
- glycerol degradation I: 1, 1
- Teichoic acid biosynthesis: 1, 1
- superpathway of phospholipid biosynthesis I (bacteria): 1, 2
- Peptidoglycan Metabolism: 1, 1
- Aminobenzoate degradation: 1, 2
- Lipoic acid metabolism: 1, 1
- Oxidoreduction of electron transfer metabolites: 1, 18
- rubber biosynthesis: 1, 1
- ATP biosynthesis: 1, 9
- ophiobolin F biosynthesis: 1, 1
- Quinone Biosynthesis: 1, 1
- Selenocompound metabolism: 1, 1
- Methionine and cysteine metabolism: 1, 1
- Central Metabolism: 1, 8
- Carbon fixation pathways in prokaryotes: 1, 2
- superpathway of cytosolic glycolysis (plants), pyruvate dehydrogenase and TCA cycle: 1, 2
- Channel-type facilitator: 1, 7
- Styrene degradation: 1, 2
- trehalose biosynthesis I: 1, 1
- Nucleotide Metabolism: 1, 1
- superpathway of histidine, purine, and pyrimidine biosynthesis: 1, 2
- Transport, Outer Membrane Porin: 1, 2
- Tryptophan metabolism: 1, 2
- sedoheptulose bisphosphate bypass: 1, 2
- L-isoleucine degradation I: 1, 0
- L-leucine degradation I: 1, 0
- Fatty acid synthesis: 1, 0
- L-lysine biosynthesis I: 1, 0
- Valine, leucine, and isoleucine metabolism: 1, 0
- Lipids: 1, 0
- long-chain fatty acid activation: 1, 0

Biomass reaction GramNegativeBiomass auto biomass: 35.5403 H2O + 40.1102 ATP + 0.00309647 NAD + 0.00309647 NADP + 0.00309647 CoA + 0.00309647 FAD + 0.00309647 Pyridoxal phosphate + 0.00309647 S-Adenosyl-L-methionine + 0.219088 L-Glutamate + 0.00309647 Heme + 0.00309647 Mn2+ + 0.50987 Glycine + 0.00309647 Zn2+ + 0.427934 L-Alanine + 0.135407 GTP + 0.285438 L-Lysine + 0.200831 L-Aspartate + 0.00309647 GSH + 0.00309647 Sulfate + 0.246697 L-Arginine + 0.0841036 CTP + 0.219088 L-Glutamine + 0.179456 L-Serine + 0.00309647 TPP + 0.00309647 Cu2+ + 0.127801 L-Methionine + 0.0908319 UTP + 0.00309647 Ca2+ + 0.0472019 L-Tryptophan + 0.154519 L-Phenylalanine + 0.120677 L-Tyrosine + 0.0761465 L-Cysteine + 0.00309647 Tetrahydrofolate + 0.00309647 Cl- + 0.375389 L-Leucine + 0.0138729 dATP + 0.00309647 Putrescine + 0.0792636 L-Histidine + 0.184355 L-Proline + 0.200831 L-Asparagine + 0.00309647 Co2+ + 0.352233 L-Valine + 0.211073 L-Threonine + 0.00309647 Calomide + 0.00309647 10-Formyltetrahydrofolate + 0.00309647 K+ + 0.00309647 Riboflavin + 0.0181662 dGTP + 0.00309647 Mg + 0.00309647 Spermidine + 0.241799 L-Isoleucine + 0.00309647 5-Methyltetrahydrofolate + 0.0181662 dCTP + 0.0138729 TTP + 0.00309647 Siroheme + 0.0250106 Bactoprenyl diphosphate + 0.00309647 Fe2+ + 0.00309647 fe3 + 0.00309647 ACP + 0.00309647 2-Demethylmenaquinone 8 + 0.0250106 core oligosaccharide lipid A + 0.00309647 Menaquinone 8 + 0.010648 phosphatidylethanolamine dioctadecanoyl + 0.010648 Phosphatidylglycerol dioctadecanoyl + 0.00309647 Ubiquinone-8 + 0.0250106 Peptidoglycan polymer (n subunits) + 0.010648 Diisoheptadecanoylphosphatidylethanolamine + 0.010648 Dianteisoheptadecanoylphosphatidylethanolamine + 0.010648 Diisoheptadecanoylphosphatidylglycerol + 0.010648 Dianteisoheptadecanoylphosphatidylglycerol + 0.010648 Stearoylcardiolipin (B. subtilis) + 0.010648 Isoheptadecanoylcardiolipin (B. subtilis) + 0.010648 Anteisoheptadecanoylcardiolipin (B. subtilis) + Protein biosynthesis + DNA replication + RNA transcription => 40 ADP + 39.9969 Phosphate + 0.484596 PPi + 40 H+ + 0.00309647 Dimethylbenzimidazole + 0.00309647 Cobinamide + Biomass + 0.00309647 apo-ACP + 0.0250106 Peptidoglycan polymer (n-1 subunits)